Pathway: Tryptophan metabolism - Thalassotalea sp. PS06
KEGG pathway thap00380
Organism: Thalassotalea sp. PS06 (Prokaryotes > Bacteria > other Gammaproteobacteria > Thalassotalea)
Projected from a reference pathway through KEGG orthologs, so not all of it need apply to this organism.
Class: Metabolism > Amino acid metabolism

## Reactions
- 3-Hydroxy-L-kynurenine => 3-Hydroxyanthranilate. 3-Hydroxy-L-kynurenine + H2O <=> 3-Hydroxyanthranilate + L-Alanine (R02668, EC 3.7.1.3). Catalysed by kynureninase: FNC98_13855.
- 3-Hydroxyanthranilate => Cinnavalininate. 2 3-Hydroxyanthranilate + 4 Oxygen <=> Cinnavalininate + 2 Superoxide + 2 Hydrogen peroxide + 2 H+ (R02670, EC 1.11.1.21). Catalysed by catalase-peroxidase: katG (FNC98_05215), katG (FNC98_13240).
- Indole-3-acetaldehyde => Indole-3-acetate. Indole-3-acetaldehyde + NAD+ + H2O <=> Indole-3-acetate + NADH + H+ (R02678, EC 1.2.1.3). Catalysed by aldehyde dehydrogenase (NAD+): FNC98_11105.
- L-Formylkynurenine => Formylanthranilate. L-Formylkynurenine + H2O <=> Formylanthranilate + L-Alanine (R03936, EC 3.7.1.3). Catalysed by kynureninase: FNC98_13855.
- L-Kynurenine => Anthranilate. L-Kynurenine + H2O <=> Anthranilate + L-Alanine (R00987, EC 3.7.1.3). Catalysed by kynureninase: FNC98_13855.
- 2-Oxoadipate => Glutaryl-CoA. 2-Oxoadipate + CoA + NAD+ <=> Glutaryl-CoA + CO2 + NADH + H+ (R01933, EC 1.2.1.-). Catalysed by dihydrolipoyl dehydrogenase: lpdA (FNC98_02795); 2-oxoglutarate dehydrogenase E2 component (dihydrolipoamide succinyltransferase): odhB (FNC98_09260).
- Glutaryl-CoA => Crotonoyl-CoA. Glutaryl-CoA + Electron-transferring flavoprotein <=> Crotonoyl-CoA + Reduced electron-transferring flavoprotein + CO2 (R02488, EC 1.3.8.6). Catalysed by glutaryl-CoA dehydrogenase: FNC98_14310.
- Crotonoyl-CoA => (S)-3-Hydroxybutanoyl-CoA. (S)-3-Hydroxybutanoyl-CoA <=> Crotonoyl-CoA + H2O (R03026, EC 4.2.1.17). Catalysed by 3-hydroxyacyl-CoA dehydrogenase / enoyl-CoA hydratase / 3-hydroxybutyryl-CoA epimerase: fadJ (FNC98_10755); 3-hydroxyacyl-CoA dehydrogenase / enoyl-CoA hydratase / 3-hydroxybutyryl-CoA epimerase / enoyl-CoA isomerase: fadB (FNC98_02075).
- (S)-3-Hydroxybutanoyl-CoA => Acetoacetyl-CoA. (S)-3-Hydroxybutanoyl-CoA + NAD+ <=> Acetoacetyl-CoA + NADH + H+ (R01975, EC 1.1.1.35). Catalysed by 3-hydroxyacyl-CoA dehydrogenase / enoyl-CoA hydratase / 3-hydroxybutyryl-CoA epimerase: fadJ; 3-hydroxyacyl-CoA dehydrogenase / enoyl-CoA hydratase / 3-hydroxybutyryl-CoA epimerase / enoyl-CoA isomerase: fadB.
- Acetoacetyl-CoA => Acetyl-CoA. 2 Acetyl-CoA <=> CoA + Acetoacetyl-CoA (R00238, EC 2.3.1.9). Catalysed by acetyl-CoA C-acetyltransferase: FNC98_05255.
- 5-Hydroxyindoleacetaldehyde => 5-Hydroxyindoleacetate. 5-Hydroxyindoleacetaldehyde + NAD+ + H2O <=> 5-Hydroxyindoleacetate + H+ + NADH (R04903, EC 1.2.1.3). Catalysed by aldehyde dehydrogenase (NAD+): FNC98_11105.
